One subsystem of Path2Models BMID000000142488, a genome-scale metabolic model of Thioalkalivibrio nitratireducens (strain DSM 14787 / UNIQEM 213 / ALEN2): 21 reactions and 18 genes.
The model assigns no subsystems; reactions are grouped by the KEGG pathway of their KEGG reaction, so a group may be only a fragment of its pathway. Arrows are two-way because the pipeline did not curate directions.

1. D-glycero-beta-D-manno-heptose-7-phosphate aldose-ketose-isomerase, EC 5.3.1.28
   sedoheptulose 7-phosphate(2-) <-> D-glycero-beta-D-manno-heptose 7-phosphate  (intracellular)
   Genes: TVNIR_2698

2. ATP:D-glycero-beta-D-manno-heptose 7-phosphate 1-phosphotransferase, EC 2.7.1.167
   H(+) + D-glycero-beta-D-manno-heptose 1,7-bisphosphate + ADP <-> D-glycero-beta-D-manno-heptose 7-phosphate + ATP  (intracellular)
   Genes: TVNIR_2697

3. D-glycero-beta-D-manno-heptose 1,7-bisphosphate 7-phosphohydrolase, EC 3.1.3.82
   D-glycero-beta-D-manno-heptose 1,7-bisphosphate + H2O <-> D-glycero-beta-D-manno-heptose 1-phosphate + phosphate  (intracellular)
   Genes: TVNIR_2700

4. ATP:D-glycero-beta-D-manno-heptose 1-phosphate adenylyltransferase, EC 2.7.7.70
   H(+) + D-glycero-beta-D-manno-heptose 1-phosphate + ATP <-> diphosphate(3-) + ADP-D-glycero-D-manno-heptose(2-)  (intracellular)
   Genes: TVNIR_2697

5. ADP-D-glycero-D-manno-heptose 6-epimerase, EC 5.1.3.20
   ADP-D-glycero-D-manno-heptose(2-) <-> ADP-L-glycero-beta-D-manno-heptose  (intracellular)
   Genes: TVNIR_2696

6. CTP:3-deoxy-D-manno-octulosonate cytidylyltransferase, EC 2.7.7.38
   H(+) + diphosphate(3-) + CMP-3-deoxy-D-manno-octulosonate <-> CTP(3-) + 3-deoxy-D-manno-octulosonate  (intracellular)
   Genes: TVNIR_0843

7. 3-Deoxy-D-manno-octulosonate-8-phosphate 8-phosphohydrolase, EC 3.1.3.45
   phosphate + 3-deoxy-D-manno-octulosonate <-> 8-phosphonato-3-deoxy-D-manno-oct-2-ulosonate(3-) + H2O  (intracellular)
   Genes: TVNIR_2638

8. phosphoenolpyruvate:D-arabinose-5-phosphate C-(1-carboxyvinyl)transferase (phosphate-hydrolysing, 2-carboxy-2-oxoethyl-forming), EC 2.5.1.55, 4.1.2.16
   D-arabinose 5-phosphate + H2O + phosphoenolpyruvate <-> 8-phosphonato-3-deoxy-D-manno-oct-2-ulosonate(3-) + phosphate  (intracellular)
   Genes: TVNIR_1889

9. R05075, EC 2.3.1.-
   holo-[acyl-carrier protein] + Kdo2-lipid A(6-) <-> (KDO)2-(lauroyl)-lipid IVA + myristoyl-[acyl-carrier protein]  (intracellular)
   Genes: TVNIR_0425

10. R05146, EC 2.3.1.-
   (KDO)2-(lauroyl)-lipid IVA + holo-[acyl-carrier protein] <-> a dodecanoyl-[acp] + (KDO)2-lipid IVA  (intracellular)
   Genes: TVNIR_0563 or TVNIR_3703

11. CMP-3-deoxy-D-manno-oct-2-ulosonate:(KDO)-lipid IVA 3-deoxy-D-manno-oct-2-ulosonate transferase, EC 2.4.99.13
   H(+) + CMP + (KDO)2-lipid IVA <-> (KDO)-lipid IVA + CMP-3-deoxy-D-manno-octulosonate  (intracellular)
   Genes: TVNIR_2701

12. CMP-3-deoxy-D-manno-oct-2-ulosonate:lipid IVA 3-deoxy-D-manno-oct-2-ulosonate transferase, EC 2.4.99.12
   H(+) + (KDO)-lipid IVA + CMP <-> lipid IVA(4-) + CMP-3-deoxy-D-manno-octulosonate  (intracellular)
   Genes: TVNIR_2701

13. ATP:2,3,2',3'-tetrakis(3-hydroxytetradecanoyl)-D-glucosaminyl-beta-D-1,6-glucosaminyl-alpha-phosphate 4-O'-phosphotransferase, EC 2.7.1.130
   H(+) + lipid IVA(4-) + ADP <-> lipid A disaccharide + ATP  (intracellular)
   Genes: TVNIR_0840

14. UDP-2,3-bis(3-hydroxytetradecanoyl)glucosamine:2,3-bis-(3-hydroxytetradecanoyl)-alpha-D-glucosaminyl-1-phosphate 2,3-bis(3-hydroxytetradecanoyl)-glucosaminyltransferase, EC 2.4.1.182
   H(+) + lipid A disaccharide + UDP <-> UDP-2,3-bis(3-hydroxytetradecanoyl)-D-glucosamine(2-) + lipid X(2-)  (intracellular)
   Genes: TVNIR_1897

15. UDP-2,3-bis[(3R)-3-hydroxymyristoyl]-alpha-D-glucosamine 2,3-bis[(3R)-3-hydroxymyristoyl]-beta-D-glucosaminyl 1-phosphate phosphohydrolase, EC 3.6.1.54
   2 H(+) + lipid X(2-) + UMP(2-) <-> UDP-2,3-bis(3-hydroxytetradecanoyl)-D-glucosamine(2-) + H2O  (intracellular)
   Genes: TVNIR_3183

16. (3R)-3-hydroxymyristoyl-[acyl-carrier protein]:UDP-3-O-[(3R)-3-hydroxymyristoyl]-alpha-D-glucosamine N-acetyltransferase, EC 2.3.1.191
   UDP-2,3-bis(3-hydroxytetradecanoyl)-D-glucosamine(2-) + holo-[acyl-carrier protein] <-> (3R)-3-Hydroxytetradecanoyl-[acyl-carrier protein] + UDP-3-O-[(3R)-3-hydroxytetradecanoyl]-D-glucosamine(1-)  (intracellular)
   Genes: TVNIR_1962

17. (R)-3-Hydroxytetradecanoly-[acyl-carrier-protein]:UDP-N-acetyl-glucosamine 3-O-(3-hydroxytetradecanoyl)transferase, EC 2.3.1.129
   UDP-3-O-[(3R)-3-hydroxytetradecanoyl]-N-acetyl-alpha-D-glucosamine + holo-[acyl-carrier protein] <-> (3R)-3-Hydroxytetradecanoyl-[acyl-carrier protein] + UDP-N-acetyl-alpha-D-glucosamine(2-)  (intracellular)
   Genes: TVNIR_1960

18. UDP-3-O-[(3R)-3-hydroxymyristoyl]-N-acetylglucosamine amidohydrolase, EC 3.5.1.108
   H2O + UDP-3-O-[(3R)-3-hydroxytetradecanoyl]-N-acetyl-alpha-D-glucosamine <-> UDP-3-O-[(3R)-3-hydroxytetradecanoyl]-D-glucosamine(1-) + acetate  (intracellular)
   Genes: TVNIR_2596

19. ATP:(KDO)-lipid IVA 3-deoxy-alpha-D-manno-oct-2-ulopyranose 4-phosphotransferase, EC 2.7.1.166
   H(+) + 4-phospho-(KDO)-lipid IVA + ADP <-> (KDO)-lipid IVA + ATP  (intracellular)
   Genes: TVNIR_2695

20. D-glycero-alpha-D-manno-heptose 1,7-bisphosphate 7-phosphohydrolase, EC 3.1.3.83
   H2O + D-glycero-alpha-D-manno-heptose 1,7-bisphosphate <-> D-glycero-alpha-D-manno-heptose 1-phosphate + phosphate  (intracellular)
   Genes: TVNIR_2700

21. D-glycero-alpha-D-manno-heptose 7-phosphate aldose-ketose-isomerase, EC 5.3.1.28
   sedoheptulose 7-phosphate(2-) <-> D-glycero-alpha-D-manno-heptose 7-phosphate  (intracellular)
   Genes: TVNIR_2698

Genes: TVNIR_0843, TVNIR_2638, TVNIR_0840, TVNIR_1897, TVNIR_2698, TVNIR_2700, TVNIR_2697, TVNIR_0563, TVNIR_3703, TVNIR_0425, TVNIR_2701, TVNIR_2696, TVNIR_3183, TVNIR_1889, TVNIR_1962, TVNIR_2596, TVNIR_1960, TVNIR_2695

Subsystem: Lipopolysaccharide biosynthesis